pinoresinol degradation in an organism or community that the file does not name
Subsystem of CAG-269_sp904384245 (ParkinsonLab/Chicken_microbiome), a genome-scale metabolic model of an organism or community that the file does not name. It holds 5 reactions and 2 genes.

reaction | equation | compartment | EC | gene rule | PMID
3-oxoadipate:NAD+ oxidoreductase | H+ + NADH + Maleylacetate -> NAD + 3-Oxoadipate | cytosol | 1.3.1.32 | k141_343_1_1158 | -
3-oxoadipate:NADP+ oxidoreductase | H+ + NADPH + Maleylacetate -> NADP + 3-Oxoadipate | cytosol | 1.3.1.32 | k141_343_1_1158 | -
vanillin:NAD oxidoreductase | H2O + NAD + Vanillin -> 2 H+ + NADH + Vanillate | cytosol | 1.2.1.67 | k141_343_4_1167 | -
Vanillin: NAD oxidoreductase (34dhbald) | H2O + NAD + Protocatechualdehyde <-> H+ + NADH + Protocatechuate | cytosol | 1.2.1.67 | k141_343_4_1167 | -
maleylacetate reductase | H+ + NADH + 5-Methylmaleylacetate -> NAD + 2-Methyl-3-oxoadipate | cytosol | 1.3.1.32 | k141_343_1_1158 | -